Biomass and maintenance functions in Klebsiella pneumoniae subsp. pneumoniae MGH 78578
Subsystem of Published model iYL1228, a genome-scale metabolic model of Klebsiella pneumoniae subsp. pneumoniae MGH 78578. It holds 2 reactions and 1 gene.
The model file names no subsystems; reactions are grouped by the subsystem or pathway that their identifiers have in BiGG, VMH, KEGG or MetaCyc, so a group may be only a fragment of its pathway.

reaction | equation | compartment | EC | gene rule | PMID
ATPM: ATP maintenance requirement | ATP + H2O => ADP + H+ + Phosphate | cytoplasm | 3.6.1.15, 3.6.1.3, 3.6.1.5 | - | -
NTP1: nucleoside-triphosphatase (ATP) | ATP + H2O => ADP + H+ + Phosphate | cytoplasm | 3.6.1.15, 3.6.1.3, 3.6.1.5 | KPN_04558 | -